# Citrate cycle (TCA cycle) - Bradyrhizobium genosp. L
KEGG pathway bgk00020
Organism: Bradyrhizobium genosp. L (Prokaryotes > Bacteria > Alphaproteobacteria > Bradyrhizobium)
Projected from a reference pathway through KEGG orthologs, so not all of it need apply to this organism.
Class: Metabolism > Carbohydrate metabolism

Citrate cycle (TCA cycle, Krebs cycle) (module M00009, complete in this genome)
1. Acetyl-CoA + Oxaloacetate <=> Citrate. Citrate + CoA <=> Acetyl-CoA + H2O + Oxaloacetate (R00351, EC 2.3.3.1). Catalysed by citrate synthase: gltA (IC762_19730), IC762_03270, IC762_03275.
2. Citrate <=> Isocitrate. Citrate <=> cis-Aconitate + H2O (R01325, EC 4.2.1.3). Catalysed by aconitate hydratase: acnA (IC762_01885). Then: Isocitrate <=> cis-Aconitate + H2O (R01900, EC 4.2.1.3). Catalysed by aconitate hydratase: acnA. Alternatively: Citrate <=> Isocitrate (R01324, EC 4.2.1.3). Catalysed by aconitate hydratase: acnA.
3. Isocitrate => 2-Oxoglutarate. Isocitrate + NADP+ <=> Oxalosuccinate + NADPH + H+ (R01899, EC 1.1.1.42). Catalysed by isocitrate dehydrogenase: IC762_23805. Then: Oxalosuccinate <=> 2-Oxoglutarate + CO2 (R00268, EC 1.1.1.42). Catalysed by isocitrate dehydrogenase: IC762_23805. Alternatively: Isocitrate + NADP+ <=> 2-Oxoglutarate + CO2 + NADPH + H+ (R00267, EC 1.1.1.42). Catalysed by isocitrate dehydrogenase: IC762_23805.
4. 2-Oxoglutarate + Enzyme N6-(lipoyl)lysine => [Dihydrolipoyllysine-residue succinyltransferase] S-succinyldihydrolipoyllysine. 2-Oxoglutarate + Thiamin diphosphate <=> 3-Carboxy-1-hydroxypropyl-ThPP + CO2 (R00621, EC 1.2.4.2). Catalysed by 2-oxoglutarate dehydrogenase E1 component: IC762_01950. Then: 3-Carboxy-1-hydroxypropyl-ThPP + Enzyme N6-(lipoyl)lysine <=> [Dihydrolipoyllysine-residue succinyltransferase] S-succinyldihydrolipoyllysine + Thiamin diphosphate (R03316, EC 1.2.4.2). Catalysed by 2-oxoglutarate dehydrogenase E1 component: IC762_01950. Alternatively: 2-Oxoglutarate + Enzyme N6-(lipoyl)lysine <=> [Dihydrolipoyllysine-residue succinyltransferase] S-succinyldihydrolipoyllysine + CO2 (R01700, EC 1.2.4.2). Catalysed by 2-oxoglutarate dehydrogenase E1 component: IC762_01950.
5. [Dihydrolipoyllysine-residue succinyltransferase] S-succinyldihydrolipoyllysine <=> Succinyl-CoA + Enzyme N6-(dihydrolipoyl)lysine. Succinyl-CoA + Enzyme N6-(dihydrolipoyl)lysine <=> CoA + [Dihydrolipoyllysine-residue succinyltransferase] S-succinyldihydrolipoyllysine (R02570, EC 2.3.1.61). Catalysed by 2-oxoglutarate dehydrogenase E2 component (dihydrolipoamide succinyltransferase): odhB (IC762_01955).
6. Enzyme N6-(dihydrolipoyl)lysine <=> Enzyme N6-(lipoyl)lysine. Enzyme N6-(dihydrolipoyl)lysine + NAD+ <=> Enzyme N6-(lipoyl)lysine + NADH + H+ (R07618, EC 1.8.1.4). Catalysed by dihydrolipoyl dehydrogenase: lpdA (IC762_19390), IC762_01965, lpdA (IC762_04905).
Alternative to steps 4-5: 2-Oxoglutarate <=> Succinyl-CoA. 2 Reduced ferredoxin + Succinyl-CoA + CO2 + 2 H+ <=> 2 Oxidized ferredoxin + 2-Oxoglutarate + CoA (R01197, EC 1.2.7.11, 1.2.7.3). Catalysed by 2-oxoglutarate/2-oxoacid ferredoxin oxidoreductase subunit alpha: IC762_27485; 2-oxoglutarate/2-oxoacid ferredoxin oxidoreductase subunit beta: IC762_27490.
7. Succinyl-CoA <=> Succinate. ATP + Succinate + CoA <=> ADP + Orthophosphate + Succinyl-CoA (R00405, EC 6.2.1.5). Catalysed by succinyl-CoA synthetase alpha subunit: sucD (IC762_01945); succinyl-CoA synthetase beta subunit: sucC (IC762_01935).
8. Succinate <=> Fumarate. Quinone + Succinate <=> Hydroquinone + Fumarate (R02164, EC 1.3.5.1). Catalysed by succinate dehydrogenase flavoprotein subunit: IC762_01600; succinate dehydrogenase iron-sulfur subunit: IC762_01595; succinate dehydrogenase cytochrome b subunit: sdhC (IC762_01610); succinate dehydrogenase membrane anchor subunit: sdhD (IC762_01605); succinate dehydrogenase subunit D: IC762_05065.
9. Fumarate <=> (S)-Malate. (S)-Malate <=> Fumarate + H2O (R01082, EC 4.2.1.2). Catalysed by fumarate hydratase, class I: IC762_24015; fumarate hydratase, class II: fumC (IC762_26410).
10. (S)-Malate <=> Oxaloacetate. (S)-Malate + NAD+ <=> Oxaloacetate + NADH + H+ (R00342, EC 1.1.1.37). Catalysed by malate dehydrogenase: mdh (IC762_01930).

Pyruvate oxidation, pyruvate => acetyl-CoA (module M00307, complete in this genome)
1. Pyruvate + Thiamin diphosphate => 2-(alpha-Hydroxyethyl)thiamine diphosphate. Pyruvate + Thiamin diphosphate <=> 2-(alpha-Hydroxyethyl)thiamine diphosphate + CO2 (R00014, EC 1.2.4.1). Catalysed by pyruvate dehydrogenase E1 component subunit alpha: pdhA (IC762_19415); pyruvate dehydrogenase E1 component subunit beta: IC762_19410; pyruvate dehydrogenase E1 component: IC762_10645, mdeB (IC762_04895).
2. 2-(alpha-Hydroxyethyl)thiamine diphosphate + Enzyme N6-(lipoyl)lysine <=> [Dihydrolipoyllysine-residue acetyltransferase] S-acetyldihydrolipoyllysine + Thiamin diphosphate (R03270, EC 1.2.4.1). Catalysed by pyruvate dehydrogenase E1 component subunit alpha: pdhA; pyruvate dehydrogenase E1 component subunit beta: IC762_19410; pyruvate dehydrogenase E1 component: IC762_10645, mdeB.
3. [Dihydrolipoyllysine-residue acetyltransferase] S-acetyldihydrolipoyllysine <=> Acetyl-CoA + Enzyme N6-(dihydrolipoyl)lysine. Acetyl-CoA + Enzyme N6-(dihydrolipoyl)lysine <=> CoA + [Dihydrolipoyllysine-residue acetyltransferase] S-acetyldihydrolipoyllysine (R02569, EC 2.3.1.12). Catalysed by pyruvate dehydrogenase E2 component (dihydrolipoyllysine-residue acetyltransferase): IC762_19400, IC762_04900.
Alternative to steps 1-3: Pyruvate => Acetyl-CoA. Pyruvate + CoA + NAD+ <=> Acetyl-CoA + CO2 + NADH + H+ (R00209, EC 1.2.1.104). Catalysed by pyruvate dehydrogenase E1 component subunit alpha: pdhA; pyruvate dehydrogenase E1 component subunit beta: IC762_19410; pyruvate dehydrogenase E1 component: IC762_10645, mdeB; dihydrolipoyl dehydrogenase: lpdA, IC762_01965; pyruvate dehydrogenase E2 component (dihydrolipoyllysine-residue acetyltransferase): IC762_19400, IC762_04900. Alternatively: 2 Reduced ferredoxin + Acetyl-CoA + CO2 + 2 H+ <=> 2 Oxidized ferredoxin + Pyruvate + CoA (R01196, EC 1.2.7.11). Catalysed by 2-oxoglutarate/2-oxoacid ferredoxin oxidoreductase subunit alpha: IC762_27485; 2-oxoglutarate/2-oxoacid ferredoxin oxidoreductase subunit beta: IC762_27490.
4. Enzyme N6-(dihydrolipoyl)lysine <=> Enzyme N6-(lipoyl)lysine. Reaction R07618 (lpdA, IC762_01965), as in step 6 of module M00009.

Further reactions
Oxaloacetate => Phosphoenolpyruvate. ATP + Oxaloacetate <=> ADP + Phosphoenolpyruvate + CO2 (R00341, EC 4.1.1.49). Catalysed by phosphoenolpyruvate carboxykinase (ATP): IC762_32750.

Modules complete in this genome
Citrate cycle, first carbon oxidation, oxaloacetate => 2-oxoglutarate (M00010)
Citrate cycle, second carbon oxidation, 2-oxoglutarate => oxaloacetate (M00011)
Gluconeogenesis, oxaloacetate => fructose-6P (M00003)
Citrate cycle (TCA cycle, Krebs cycle) (M00009)
Pyruvate oxidation, pyruvate => acetyl-CoA (M00307)
